Pentose phosphate pathway in Lautropia mirabilis ATCC 51599
Subsystem of EMBL GEMs Lautropia mirabilis ATCC 51599, a genome-scale metabolic model of Lautropia mirabilis ATCC 51599. It holds 7 reactions and 7 genes.
The model file names no subsystems; reactions are grouped by the subsystem or pathway that their identifiers have in BiGG, VMH, KEGG or MetaCyc, so a group may be only a fragment of its pathway.

1. Sedoheptulose 1,7-bisphosphate D-glyceraldehyde-3-phosphate-lyase (FBA3), EC 4.1.2.13
   Sedoheptulose 1,7-bisphosphate <-> Dihydroxyacetone phosphate + D-Erythrose 4-phosphate  (cytosol)
   Genes: EL249_RS11860

2. Transaldolase (TALA), EC 2.2.1.2
   Glyceraldehyde 3-phosphate + Sedoheptulose 7-phosphate <-> D-Erythrose 4-phosphate + D-Fructose 6-phosphate  (cytosol)
   Genes: WP_005672249.1

3. Transketolase (TKT2), EC 2.2.1.1
   D-Erythrose 4-phosphate + D-Xylulose 5-phosphate <-> D-Fructose 6-phosphate + Glyceraldehyde 3-phosphate  (cytosol)
   Genes: WP_005672009.1

4. Transketolase (TKT1), EC 2.2.1.1
   Alpha-D-Ribose 5-phosphate + D-Xylulose 5-phosphate <-> Glyceraldehyde 3-phosphate + Sedoheptulose 7-phosphate  (cytosol)
   Genes: WP_005672009.1

5. Glucose 6 phosphate isomerase (G6PI), EC 5.3.1.9
   D-Glucose 6-phosphate <-> Beta D glucose 6 phosphate  (cytosol)
   Genes: WP_005673634.1

6. Ribose-5-phosphate isomerase (RPI), EC 5.3.1.6
   Alpha-D-Ribose 5-phosphate <-> D-Ribulose 5-phosphate  (cytosol)
   Genes: rpiA or EL249_RS05060

7. Ribulose 5-phosphate 3-epimerase (RPE), EC 5.1.3.1
   D-Ribulose 5-phosphate <-> D-Xylulose 5-phosphate  (cytosol)
   Genes: rpe

Genes: EL249_RS11860, WP_005673634.1, rpe, rpiA, EL249_RS05060, WP_005672249.1, WP_005672009.1